One subsystem of 2_gapfilling_blastp (AuReMe/MeneVal), a genome-scale metabolic model of an organism or community that the file does not name: 3 reactions and 4 genes.

1. Glucose-1-phosphate thymidylyltransferase
   dTTP + H+ + α-D-glucopyranose 1-phosphate => dTDP-α-D-glucose + diphosphate  (cytosol)
   Genes: (c4709) or (c2489)

2. dTDP-glucose 4,6-dehydratase
   dTDP-α-D-glucose => H2O + dTDP-4-dehydro-6-deoxy-α-D-glucopyranose  (cytosol)
   Genes: c4708

3. dTDP-4-dehydro-6-deoxy-D-glucose 3,5-epimerase
   dTDP-4-dehydro-6-deoxy-α-D-glucopyranose => dTDP-4-dehydro-β-L-rhamnose  (cytosol)
   Genes: c2570

Genes: c2570, c4708, c4709, c2489

Subsystem: dTDP-4-O-demethyl-beta-L-noviose biosynthesis